B theta (franciscozorrilla/Chalmers-iGEM2018): tRNA Charging
Organism: an organism or community that the file does not name
18 reactions.

1. Alanyl-tRNA synthetase (ALATRS), EC 6.1.1.7
   L-Alanine + ATP + tRNA(Ala) → L-Alanyl-tRNA(Ala) + AMP + Diphosphate  (c_bth)

2. Arginyl-tRNA synthetase (ARGTRS), EC 6.1.1.19
   L-Arginine + ATP + tRNA(Arg) → AMP + L-Arginyl-tRNA(Arg) + Diphosphate  (c_bth)

3. Asparaginyl-tRNA synthetase (ASNTRS), EC 6.1.1.22
   L-Asparagine + ATP + tRNA(Asn) → AMP + L-Asparaginyl-tRNA(Asn) + Diphosphate  (c_bth)

4. Aspartyl-tRNA synthetase (ASPTRS), EC 6.1.1.12, 6.1.1.23
   L-Aspartate + ATP + tRNA(Asp) → AMP + L-Aspartyl-tRNA(Asp) + Diphosphate  (c_bth)

5. Cysteinyl-tRNA synthetase (CYSTRS), EC 6.1.1.15, 6.1.1.16
   ATP + L-Cysteine + tRNA(Cys) → AMP + L-Cysteinyl-tRNA(Cys) + Diphosphate  (c_bth)

6. Glutaminyl-tRNA synthetase (GLNTRS), EC 6.1.1.18
   ATP + L-Glutamine + tRNA(Gln) → AMP + L-Glutaminyl-tRNA(Gln) + Diphosphate  (c_bth)

7. Histidyl-tRNA synthetase (HISTRS), EC 6.1.1.21
   ATP + L-Histidine + tRNA(His) → AMP + L-Histidyl-tRNA(His) + Diphosphate  (c_bth)

8. Isoleucyl-tRNA synthetase (ILETRS), EC 6.1.1.5
   ATP + L-Isoleucine + tRNA(Ile) → AMP + L-Isoleucyl-tRNA(Ile) + Diphosphate  (c_bth)

9. Leucyl-tRNA synthetase (LEUTRS), EC 6.1.1.4
   ATP + L-Leucine + tRNA(Leu) → AMP + L-Leucyl-tRNA(Leu) + Diphosphate  (c_bth)

10. Lysyl-tRNA synthetase (LYSTRS), EC 6.1.1.6
   ATP + L-Lysine + tRNA(Lys) → AMP + L-Lysine-tRNA (Lys) + Diphosphate  (c_bth)

11. Methionyl-tRNA synthetase (METTRS), EC 6.1.1.10
   ATP + L-Methionine + tRNA(Met) → AMP + L-Methionyl-tRNA (Met) + Diphosphate  (c_bth)

12. Methionyl-tRNA formyltransferase (FMETTRS), EC 2.1.2.9
   10-Formyltetrahydrofolate + L-Methionyl-tRNA (Met) → N-Formylmethionyl-tRNA + H+ + 5,6,7,8-Tetrahydrofolate  (c_bth)

13. Phenylalanyl-tRNA synthetase (PHETRS), EC 6.1.1.20
   ATP + L-Phenylalanine + tRNA(Phe) → AMP + L-Phenylalanyl-tRNA(Phe) + Diphosphate  (c_bth)

14. Prolyl-tRNA synthetase (PROTRS), EC 6.1.1.15
   ATP + L-Proline + tRNA(Pro) → AMP + Diphosphate + L-Prolyl-tRNA(Pro)  (c_bth)

15. Seryl-tRNA synthetase (SERTRS), EC 6.1.1.11
   ATP + L-Serine + tRNA(Ser) → AMP + Diphosphate + L-Seryl-tRNA(Ser)  (c_bth)

16. Seryl-tRNA synthetase (selenocystein) (SERTRS2), EC 6.1.1.11
   ATP + L-Serine + tRNA(SeCys) → AMP + Diphosphate + L-Seryl-tRNA(Sec)  (c_bth)

17. Threonyl-tRNA synthetase (THRTRS), EC 6.1.1.3
   ATP + L-Threonine + tRNA(Thr) → AMP + Diphosphate + L-Threonyl-tRNA(Thr)  (c_bth)

18. Tryptophanyl-tRNA synthetase (TRPTRS), EC 6.1.1.2
   ATP + tRNA(Trp) + L-Tryptophan → AMP + Diphosphate + L-Tryptophanyl-tRNA(Trp)  (c_bth)